One subsystem of AGORA2 Mycobacterium avium subsp paratuberculosis JQ6, a genome-scale metabolic model of Mycobacterium avium subsp paratuberculosis JQ6, version 2.01: 110 reactions and 54 genes.
Reactions are grouped by the subsystem they have in other AGORA2 strains.

reaction | equation | compartment | EC | gene rule | PMID
4-aminobenzoic acid transport via proton symport | 4-Aminobenzoate [extracellular] + H+ [extracellular] -> 4-Aminobenzoate [cytoplasm] + H+ [cytoplasm] | several | - | - | -
4-Hydroxybenzoate transport via proton symport | 4-hydroxybenzoate [extracellular] + H+ [extracellular] <-> 4-hydroxybenzoate [cytoplasm] + H+ [cytoplasm] | several | - | - | -
Acetaldehyde Reversible Transport | Acetaldehyde [extracellular] <-> Acetaldehyde [cytoplasm] | several | - | - | -
adenine transport in via proton symport, reversible | Adenine [extracellular] + H+ [extracellular] <-> Adenine [cytoplasm] + H+ [cytoplasm] | several | - | - | -
Adenosine Transport Cnt3 | Adenosine [extracellular] + H+ [extracellular] <-> Adenosine [cytoplasm] + H+ [cytoplasm] | several | - | - | -
Adenosylcobalamin transport via ABC system | Adenosylcobalamin [extracellular] + ATP [cytoplasm] + H2O [cytoplasm] -> Adenosylcobalamin [cytoplasm] + ADP [cytoplasm] + H+ [cytoplasm] + phosphate [cytoplasm] | several | - | 1112208.3.2069_56.peg | -
L-alanyl-L-aspartate transport via ABC system | L-alanyl-L-aspartate [extracellular] + ATP [cytoplasm] + H2O [cytoplasm] -> ADP [cytoplasm] + L-alanyl-L-aspartate [cytoplasm] + H+ [cytoplasm] + phosphate [cytoplasm] | several | - | IC39_RS16870 or IC39_RS05890 or IC39_RS16855 | -
L-alanyl-L-glutamine transport via ABC system | L-alanyl-L-glutamine [extracellular] + ATP [cytoplasm] + H2O [cytoplasm] -> ADP [cytoplasm] + L-alanyl-L-glutamine [cytoplasm] + H+ [cytoplasm] + phosphate [cytoplasm] | several | - | IC39_RS16870 or IC39_RS05890 or IC39_RS16855 | -
L-alanyl-L-glutamate transport via ABC system | L-alanyl-L-glutamate [extracellular] + ATP [cytoplasm] + H2O [cytoplasm] -> ADP [cytoplasm] + L-alanyl-L-glutamate [cytoplasm] + H+ [cytoplasm] + phosphate [cytoplasm] | several | - | IC39_RS16870 or IC39_RS05890 or IC39_RS16855 | -
L-alanylglycine transport via ABC system | L-alanylglycine [extracellular] + ATP [cytoplasm] + H2O [cytoplasm] -> ADP [cytoplasm] + L-alanylglycine [cytoplasm] + H+ [cytoplasm] + phosphate [cytoplasm] | several | - | IC39_RS16870 or IC39_RS05890 or IC39_RS16855 | -
L-alanyl-L-histidine transport via ABC system | L-alanyl-L-histidine [extracellular] + ATP [cytoplasm] + H2O [cytoplasm] -> ADP [cytoplasm] + L-alanyl-L-histidine [cytoplasm] + H+ [cytoplasm] + phosphate [cytoplasm] | several | - | IC39_RS16870 or IC39_RS05890 or IC39_RS16855 | -
L-alanyl-L-leucine transport via ABC system | L-alanyl-L-leucine [extracellular] + ATP [cytoplasm] + H2O [cytoplasm] -> ADP [cytoplasm] + L-alanyl-L-leucine [cytoplasm] + H+ [cytoplasm] + phosphate [cytoplasm] | several | - | IC39_RS16870 or IC39_RS05890 or IC39_RS16855 | -
L-alanyl-L-threonine transport via ABC system | L-alanyl-L-threonine [extracellular] + ATP [cytoplasm] + H2O [cytoplasm] -> ADP [cytoplasm] + L-alanyl-L-threonine [cytoplasm] + H+ [cytoplasm] + phosphate [cytoplasm] | several | - | IC39_RS16870 or IC39_RS05890 or IC39_RS16855 | -
L-Alanine Reversible Transport via Proton Symport | L-alanine [extracellular] + H+ [extracellular] <-> L-alanine [cytoplasm] + H+ [cytoplasm] | several | - | - | -
L-arabinose transport via ABC system | L-arabinose [extracellular] + ATP [cytoplasm] + H2O [cytoplasm] -> ADP [cytoplasm] + L-arabinose [cytoplasm] + H+ [cytoplasm] + phosphate [cytoplasm] | several | 3.6.3.17 | unknown gene and IC39_RS01815 and unknown gene | -
L-asparagine reversible transport via proton symport | L-asparagine [extracellular] + H+ [extracellular] <-> L-asparagine [cytoplasm] + H+ [cytoplasm] | several | - | - | -
butanesulfonate transport via ABC system | ATP [cytoplasm] + butanesulfonate [extracellular] + H2O [cytoplasm] -> ADP [cytoplasm] + butanesulfonate [cytoplasm] + H+ [cytoplasm] + phosphate [cytoplasm] | several | - | (IC39_RS20595 or IC39_RS00195) and (IC39_RS00205 or IC39_RS20600) and unknown gene | -
Calcium transport via proton antiport, irreversible | calcium(2+) [extracellular] + H+ [cytoplasm] -> calcium(2+) [cytoplasm] + H+ [extracellular] | several | - | IC39_RS19860 | -
Cob(1)alamin transport via ABC system | ATP [cytoplasm] + Cob(I)alamin [extracellular] + H2O [cytoplasm] -> ADP [cytoplasm] + Cob(I)alamin [cytoplasm] + H+ [cytoplasm] + phosphate [cytoplasm] | several | 3.6.3.33 | unknown genes and IC39_RS09255 and unknown gene | -
Cob(II)alamin transport via ABC system | ATP [cytoplasm] + Cob(II)alamin [extracellular] + H2O [cytoplasm] -> ADP [cytoplasm] + Cob(II)alamin [cytoplasm] + H+ [cytoplasm] + phosphate [cytoplasm] | several | - | unknown genes and IC39_RS09255 | -
L-cysteinylglycine transport via ABC system | ATP [cytoplasm] + L-cysteinylglycine [extracellular] + H2O [cytoplasm] -> ADP [cytoplasm] + L-cysteinylglycine [cytoplasm] + H+ [cytoplasm] + phosphate [cytoplasm] | several | - | IC39_RS16870 or IC39_RS05890 or IC39_RS16855 | -
CO2 Transporter via Diffusion | CO2 [extracellular] <-> CO2 [cytoplasm] | several | - | - | -
cobalt transport in/out via permease (no H+) | Co2+ [cytoplasm] <-> Co2+ [extracellular] | several | - | IC39_RS16600 | -
Copper transport via ABC system | ATP [cytoplasm] + Cu2+ [extracellular] + H2O [cytoplasm] -> ADP [cytoplasm] + Cu2+ [cytoplasm] + H+ [cytoplasm] + phosphate [cytoplasm] | several | 3.6.3.4 | - | -
M-diaminopimelic acid ABC transport | meso-2,6-Diaminoheptanedioate [extracellular] + ATP [cytoplasm] + H2O [cytoplasm] -> meso-2,6-Diaminoheptanedioate [cytoplasm] + ADP [cytoplasm] + H+ [cytoplasm] + phosphate [cytoplasm] | several | - | - | -
Gemcitabine (2,2-difluorodeoxycytidine) Purine nucleoside ABC transporter | ATP [cytoplasm] + Gemcitabine [extracellular] + H2O [cytoplasm] -> ADP [cytoplasm] + Gemcitabine [cytoplasm] + H+ [cytoplasm] + phosphate [cytoplasm] | several | - | - | -
2,2-Difluorodeoxyuridine export | 2,2-Difluorodeoxyuridine [cytoplasm] -> 2,2-Difluorodeoxyuridine [extracellular] | several | - | - | -
2,3-dihydroxicinnamic acid transport in via proton symport reversible | 2,3-dihydroxicinnamic acid [extracellular] + H+ [extracellular] <-> 2,3-dihydroxicinnamic acid [cytoplasm] + H+ [cytoplasm] | several | - | - | -
3-(2,3-Dihydroxyphenyl)propanoate transport in via proton symport reversible | 3-(2,3-Dihydroxyphenyl)propanoate [extracellular] + H+ [extracellular] <-> 3-(2,3-Dihydroxyphenyl)propanoate [cytoplasm] + H+ [cytoplasm] | several | - | - | -
ethanesulfonate transport via ABC system | ATP [cytoplasm] + ethanesulfonate [extracellular] + H2O [cytoplasm] -> ADP [cytoplasm] + ethanesulfonate [cytoplasm] + H+ [cytoplasm] + phosphate [cytoplasm] | several | - | (IC39_RS00195 or IC39_RS20595) and (IC39_RS00205 or IC39_RS20600) and unknown gene | -
ethanol reversible transport via proton symport | Ethanol [extracellular] + H+ [extracellular] <-> Ethanol [cytoplasm] + H+ [cytoplasm] | several | - | - | -
iron (III) transport via ABC system | ATP [cytoplasm] + Fe3+ [extracellular] + H2O [cytoplasm] -> ADP [cytoplasm] + Fe3+ [cytoplasm] + H+ [cytoplasm] + phosphate [cytoplasm] | several | 3.6.3.30 | - | -
iron III transport | Fe3+ [extracellular] -> Fe3+ [cytoplasm] | several | - | IC39_RS22400 and IC39_RS22410 | -
Folate Transport via Proton Symport | Folate [extracellular] + H+ [extracellular] <-> Folate [cytoplasm] + H+ [cytoplasm] | several | - | - | -
formate transport in via proton symport | Formate [extracellular] + H+ [extracellular] <-> Formate [cytoplasm] + H+ [cytoplasm] | several | - | IC39_RS22375 | -
Glycoaldehydye reversible transport | glycolaldehyde [extracellular] <-> glycolaldehyde [cytoplasm] | several | - | - | -
D-glucose transport via ABC system | ATP [cytoplasm] + D-glucose [extracellular] + H2O [cytoplasm] -> ADP [cytoplasm] + D-glucose [cytoplasm] + H+ [cytoplasm] + phosphate [cytoplasm] | several | 3.6.3.17 | unknown genes and IC39_RS01815 | -
L-glutamate transport via proton symport, reversible | L-glutamate [extracellular] + H+ [extracellular] <-> L-glutamate [cytoplasm] + H+ [cytoplasm] | several | - | - | -
Glycyl-L-asparagine transport via ABC system | ATP [cytoplasm] + Glycyl-L-asparagine [extracellular] + H2O [cytoplasm] -> ADP [cytoplasm] + Glycyl-L-asparagine [cytoplasm] + H+ [cytoplasm] + phosphate [cytoplasm] | several | - | IC39_RS16870 or IC39_RS05890 or IC39_RS16855 | -
Glycyl-L-aspartate transport via ABC system | ATP [cytoplasm] + Glycyl-L-aspartate [extracellular] + H2O [cytoplasm] -> ADP [cytoplasm] + Glycyl-L-aspartate [cytoplasm] + H+ [cytoplasm] + phosphate [cytoplasm] | several | - | IC39_RS16870 or IC39_RS05890 or IC39_RS16855 | -
Glycine betaine transport via ABC system | ATP [cytoplasm] + glycine betaine [extracellular] + H2O [cytoplasm] -> ADP [cytoplasm] + glycine betaine [cytoplasm] + H+ [cytoplasm] + phosphate [cytoplasm] | several | - | IC39_RS08065 or IC39_RS09880 | -
sn-Glycerol 3-phosphate transport via ABC system | ATP [cytoplasm] + Glycerol 3-phosphate [extracellular] + H2O [cytoplasm] -> ADP [cytoplasm] + Glycerol 3-phosphate [cytoplasm] + H+ [cytoplasm] + phosphate [cytoplasm] | several | 3.6.3.20 | IC39_RS22435 | -
Gly-Cys ABC transporter | ATP [cytoplasm] + Gly-Cys [extracellular] + H2O [cytoplasm] -> ADP [cytoplasm] + Gly-Cys [cytoplasm] + H+ [cytoplasm] + phosphate [cytoplasm] | several | - | IC39_RS16870 or IC39_RS05890 or IC39_RS16855 | -
Glycerol Transport via Channel | Glycerol [cytoplasm] <-> Glycerol [extracellular] | several | - | - | -
Glycyl-L-glutamine transport via ABC system | ATP [cytoplasm] + Glycyl-L-glutamine [extracellular] + H2O [cytoplasm] -> ADP [cytoplasm] + Glycyl-L-glutamine [cytoplasm] + H+ [cytoplasm] + phosphate [cytoplasm] | several | - | IC39_RS16870 or IC39_RS05890 or IC39_RS16855 | -
Glycyl-L-glutamate transport via ABC system | ATP [cytoplasm] + Glycyl-L-glutamate [extracellular] + H2O [cytoplasm] -> ADP [cytoplasm] + Glycyl-L-glutamate [cytoplasm] + H+ [cytoplasm] + phosphate [cytoplasm] | several | - | IC39_RS16870 or IC39_RS05890 or IC39_RS16855 | -
Transport of Glycylleucine by the Apical Pept1 Amino Acid Transporters | Glycylleucine [extracellular] + H+ [extracellular] -> Glycylleucine [cytoplasm] + H+ [cytoplasm] | several | - | IC39_RS16870 or IC39_RS05890 or IC39_RS16855 | -
Glycyl-L-methionine transport via ABC system | ATP [cytoplasm] + Glycyl-L-methionine [extracellular] + H2O [cytoplasm] -> ADP [cytoplasm] + Glycyl-L-methionine [cytoplasm] + H+ [cytoplasm] + phosphate [cytoplasm] | several | - | IC39_RS16870 or IC39_RS05890 or IC39_RS16855 | -
Glycyl-L-phenylalanine transport via ABC system | ATP [cytoplasm] + Glycylphenylalanine [extracellular] + H2O [cytoplasm] -> ADP [cytoplasm] + Glycylphenylalanine [cytoplasm] + H+ [cytoplasm] + phosphate [cytoplasm] | several | - | IC39_RS16870 or IC39_RS05890 or IC39_RS16855 | -
Glycyl-L-proline transport via ABC system | ATP [cytoplasm] + Glycylproline [extracellular] + H2O [cytoplasm] -> ADP [cytoplasm] + Glycylproline [cytoplasm] + H+ [cytoplasm] + phosphate [cytoplasm] | several | - | IC39_RS16870 or IC39_RS05890 or IC39_RS16855 | -
Glycyl-L-tyrosine transport via ABC system | ATP [cytoplasm] + Glycyl-L-tyrosine [extracellular] + H2O [cytoplasm] -> ADP [cytoplasm] + Glycyl-L-tyrosine [cytoplasm] + H+ [cytoplasm] + phosphate [cytoplasm] | several | - | IC39_RS16870 or IC39_RS05890 or IC39_RS16855 | -
H2O Transport via Diffusion | H2O [extracellular] <-> H2O [cytoplasm] | several | - | - | -
Heme transport via ABC system | ATP [cytoplasm] + H2O [cytoplasm] + Protoheme [extracellular] -> ADP [cytoplasm] + H+ [cytoplasm] + Protoheme [cytoplasm] + phosphate [cytoplasm] | several | 3.6.3.41 | - | -
hexanesulfonate transport via ABC system | ATP [cytoplasm] + H2O [cytoplasm] + hexanesulfonate [extracellular] -> ADP [cytoplasm] + H+ [cytoplasm] + hexanesulfonate [cytoplasm] + phosphate [cytoplasm] | several | - | (IC39_RS00195 or IC39_RS20595) and (IC39_RS00205 or IC39_RS20600) and unknown gene | -
isethionate transport via ABC system | ATP [cytoplasm] + H2O [cytoplasm] + Isethionic acid [extracellular] -> ADP [cytoplasm] + H+ [cytoplasm] + Isethionic acid [cytoplasm] + phosphate [cytoplasm] | several | - | unknown gene and (IC39_RS00205 or IC39_RS20600) and (IC39_RS20595 or IC39_RS00195) | -
L-cysteate transport via ABC system | L-cysteate(1-) [extracellular] + ATP [cytoplasm] + H2O [cytoplasm] -> L-cysteate(1-) [cytoplasm] + ADP [cytoplasm] + H+ [cytoplasm] + phosphate [cytoplasm] | several | - | unknown gene and (IC39_RS00205 or IC39_RS20600) and (IC39_RS00195 or IC39_RS20595) | -
L-leucine reversible transport via proton symport | H+ [extracellular] + L-leucine [extracellular] <-> H+ [cytoplasm] + L-leucine [cytoplasm] | several | - | - | -
maltohexaose transport via ABC system | ATP [cytoplasm] + H2O [cytoplasm] + Maltohexaose [extracellular] -> ADP [cytoplasm] + H+ [cytoplasm] + Maltohexaose [cytoplasm] + phosphate [cytoplasm] | several | - | IC39_RS16575 or IC39_RS16580 or IC39_RS16585 | -
Maltotriose transport via ABC system | ATP [cytoplasm] + H2O [cytoplasm] + maltotriose [extracellular] -> ADP [cytoplasm] + H+ [cytoplasm] + maltotriose [cytoplasm] + phosphate [cytoplasm] | several | 3.6.3 | IC39_RS16585 and IC39_RS16575 and IC39_RS16580 and unknown gene | -
maltose transport via ABC system | ATP [cytoplasm] + H2O [cytoplasm] + Maltose [extracellular] -> ADP [cytoplasm] + H+ [cytoplasm] + Maltose [cytoplasm] + phosphate [cytoplasm] | several | 3.6.3.19 | IC39_RS16585 or unknown genes and IC39_RS01815) or (unknown gene and IC39_RS16580 and IC39_RS16575) | -
L-methionyl-L-alanine transport via ABC system | ATP [cytoplasm] + H2O [cytoplasm] + L-methionyl-L-alanine [extracellular] -> ADP [cytoplasm] + H+ [cytoplasm] + L-methionyl-L-alanine [cytoplasm] + phosphate [cytoplasm] | several | - | IC39_RS16870 or IC39_RS05890 or IC39_RS16855 | -
L-methionine transport via ABC system | ATP [cytoplasm] + H2O [cytoplasm] + L-methionine [extracellular] -> ADP [cytoplasm] + H+ [cytoplasm] + L-methionine [cytoplasm] + phosphate [cytoplasm] | several | - | 1112208.3.1596_23.peg | -
Menaquinone secretion (menaquinone 7) | Menaquinone 7 [extracellular] -> Menaquinone 7 [cytoplasm] | several | - | - | -
Menaquinone Secretion/ Uptake (Menaquinone 8) | Menaquinone 8 [cytoplasm] <-> Menaquinone 8 [extracellular] | several | - | - | -
manganese transport in via proton symport | H+ [extracellular] + Mn2+ [extracellular] -> H+ [cytoplasm] + Mn2+ [cytoplasm] | several | - | IC39_RS03750 or IC39_RS07510 or IC39_RS10435 | -
MOPS transport via ABC system | ATP [cytoplasm] + H2O [cytoplasm] + 3-(n-Morpholino)Propanesulfonic Acid [extracellular] -> ADP [cytoplasm] + H+ [cytoplasm] + 3-(n-Morpholino)Propanesulfonic Acid [cytoplasm] + phosphate [cytoplasm] | several | - | unknown gene and (IC39_RS20600 or IC39_RS00205) and (IC39_RS00195 or IC39_RS20595) | -
methanesulfonate transport via ABC system (periplasm) | ATP [cytoplasm] + H2O [cytoplasm] + methanesulfonate [extracellular] -> ADP [cytoplasm] + H+ [cytoplasm] + methanesulfonate [cytoplasm] + phosphate [cytoplasm] | several | - | (IC39_RS00195 or IC39_RS20595) and unknown gene and (IC39_RS00205 or IC39_RS20600) | -
Sodium Proton Antiporter (H:Na Is 1:1) | H+ [extracellular] + Sodium [cytoplasm] <-> H+ [cytoplasm] + Sodium [extracellular] | several | - | WP_042908688.1 or (WP_042908688.1 and unknown gene) | -
Transport of Ammonium ion | Ammonium [extracellular] <-> Ammonium [cytoplasm] | several | 3.2.1.18 | - | -
nickel transport via ABC system | ATP [cytoplasm] + H2O [cytoplasm] + nickel [extracellular] -> ADP [cytoplasm] + H+ [cytoplasm] + nickel [cytoplasm] + phosphate [cytoplasm] | several | 3.6.3.24 | IC39_RS14570 | -
nitrate transport in via proton symport | H+ [extracellular] + Nitrate [extracellular] -> H+ [cytoplasm] + Nitrate [cytoplasm] | several | - | IC39_RS01875 or IC39_RS09325 | -
nitrate transport in via nitrite antiport | Nitrite [cytoplasm] + Nitrate [extracellular] -> Nitrite [extracellular] + Nitrate [cytoplasm] | several | - | 1112208.3.2093_9.peg | -
O2 transport in via diffusion | O2 [extracellular] -> O2 [cytoplasm] | several | - | - | -
Oxalate secretion by diffusion | oxalate(2-) [cytoplasm] -> oxalate(2-) [extracellular] | several | - | - | -
L-phenylalanine reversible transport via proton symport | H+ [extracellular] + L-phenylalanine [extracellular] <-> H+ [cytoplasm] + L-phenylalanine [cytoplasm] | several | - | 1112208.3.1734_17.peg or 1112208.3.1735_17.peg | -
pimelate transport via diffusion, reversible | Pimelate [extracellular] <-> Pimelate [cytoplasm] | several | - | - | -
phosphate transport via ABC system | ATP [cytoplasm] + H2O [cytoplasm] + phosphate [extracellular] -> ADP [cytoplasm] + H+ [cytoplasm] + 2 phosphate [cytoplasm] | several | 3.6.3.27 | (IC39_RS17960 or IC39_RS03730) and (IC39_RS17965 or IC39_RS03725) and (IC39_RS11775 or IC39_RS17955 or IC39_RS06945 or IC39_RS03735) and IC39_RS17970 | -
Transport of Orthophosphate | H+ [extracellular] + phosphate [extracellular] <-> H+ [cytoplasm] + phosphate [cytoplasm] | several | 3.2.1.18 | IC39_RS07640 | -
Diphosphate exporter | Diphosphate [cytoplasm] -> Diphosphate [extracellular] | several | - | IC39_RS07640 | -
Transport of Proline via Pat4 | L-proline [extracellular] <-> L-proline [cytoplasm] | several | - | IC39_RS20535 | -
L-proline transport via ABC system | ATP [cytoplasm] + H2O [cytoplasm] + L-proline [extracellular] -> ADP [cytoplasm] + H+ [cytoplasm] + phosphate [cytoplasm] + L-proline [cytoplasm] | several | - | IC39_RS08065 | -
L proline transport in via proton symport | H+ [extracellular] + L-proline [extracellular] -> H+ [cytoplasm] + L-proline [cytoplasm] | several | - | IC39_RS20535 | -
Transport of Pyruvate Reversible via Proton Symport | H+ [extracellular] + Pyruvate [extracellular] <-> H+ [cytoplasm] + Pyruvate [cytoplasm] | several | - | - | -
Ubiquinone-8 uptake via ABC transporter | ATP [cytoplasm] + H2O [cytoplasm] + Ubiquinone-8 [extracellular] -> ADP [cytoplasm] + H+ [cytoplasm] + phosphate [cytoplasm] + Ubiquinone-8 [cytoplasm] | several | - | - | -
riboflavin transport in via proton symport reversible | H+ [extracellular] + Riboflavin [extracellular] <-> H+ [cytoplasm] + Riboflavin [cytoplasm] | several | - | - | -
L-serine reversible transport via proton symport | H+ [extracellular] + L-serine [extracellular] <-> H+ [cytoplasm] + L-serine [cytoplasm] | several | - | - | -
spermidine transport via ABC system | ATP [cytoplasm] + H2O [cytoplasm] + Spermidine [extracellular] -> ADP [cytoplasm] + H+ [cytoplasm] + phosphate [cytoplasm] + Spermidine [cytoplasm] | several | 3.6.3.31 | - | -
succinate transport via proton symport | H+ [extracellular] + Succinate [extracellular] <-> H+ [cytoplasm] + Succinate [cytoplasm] | several | - | - | -
sulfoacetate transport via ABC system | ATP [cytoplasm] + H2O [cytoplasm] + sulfoacetate [extracellular] -> ADP [cytoplasm] + H+ [cytoplasm] + phosphate [cytoplasm] + sulfoacetate [cytoplasm] | several | - | unknown gene and (IC39_RS20600 or IC39_RS00205) and (IC39_RS20595 or IC39_RS00195) | -
sulfate transport via ABC system | ATP [cytoplasm] + H2O [cytoplasm] + sulfate [extracellular] -> ADP [cytoplasm] + H+ [cytoplasm] + phosphate [cytoplasm] + sulfate [cytoplasm] | several | 3.6.3.25 | unknown gene and IC39_RS18480 and IC39_RS18485 and IC39_RS18490 | -
taurine transport via ABC system | ATP [cytoplasm] + H2O [cytoplasm] + Taurine [extracellular] -> ADP [cytoplasm] + H+ [cytoplasm] + phosphate [cytoplasm] + Taurine [cytoplasm] | several | 3.6.3.36 | unknown gene and (IC39_RS20600 or IC39_RS00205) and (IC39_RS20595 or IC39_RS00195) | -
Thiamine Transport in via Proton Antiport | H+ [cytoplasm] + Thiamin [extracellular] <-> H+ [extracellular] + Thiamin [cytoplasm] | several | - | - | -
L-tryptophan reversible transport via proton symport | H+ [extracellular] + L-tryptophan [extracellular] <-> H+ [cytoplasm] + L-tryptophan [cytoplasm] | several | - | 1112208.3.1734_17.peg or 1112208.3.1735_17.peg | -
thiosulfate transport via ABC system | ATP [cytoplasm] + H2O [cytoplasm] + thiosulfate(2-) [extracellular] -> ADP [cytoplasm] + H+ [cytoplasm] + phosphate [cytoplasm] + thiosulfate(2-) [cytoplasm] | several | 3.6.3.25 | IC39_RS18480 | -
L-tyrosine reversible transport via proton symport | H+ [extracellular] + L-tyrosine [extracellular] <-> H+ [cytoplasm] + L-tyrosine [cytoplasm] | several | - | 1112208.3.1734_17.peg or 1112208.3.1735_17.peg | -
Major Facilitator(MFS) TCDB:2.A.1.14.6 | Chloride [extracellular] <-> Chloride [cytoplasm] | several | - | - | -
7-Aminoclonazepam transport, reversible, hypothetical reaction | 7-Aminoclonazepam [extracellular] <-> 7-Aminoclonazepam [cytoplasm] | several | - | - | -
7-Amino Nitrozepam transport, reversible, hypothetical reaction | 7-Amino Nitrozepam [extracellular] <-> 7-Amino Nitrozepam [cytoplasm] | several | - | - | -
Chloramphenicol transport, reversible, hypothetical reaction | Chloramphenicol [extracellular] <-> Chloramphenicol [cytoplasm] | several | - | - | -
Clonazepam transport, reversible, hypothetical reaction | Clonazepam [extracellular] <-> Clonazepam [cytoplasm] | several | - | - | -
Nitrosochloramphenicol transport, reversible, hypothetical reaction | Nitrosochloramphenicol [extracellular] <-> Nitrosochloramphenicol [cytoplasm] | several | - | - | -
Nitrazepam transport, reversible, hypothetical reaction | Nitrazepam, Benzalin, Neozepam [extracellular] <-> Nitrazepam, Benzalin, Neozepam [cytoplasm] | several | - | - | -
cadmium transport out via antiport, reversible | Cadmium [cytoplasm] + H+ [extracellular] + potassium [extracellular] <-> Cadmium [extracellular] + H+ [cytoplasm] + potassium [cytoplasm] | several | - | IC39_RS08545 or IC39_RS15315 | -
potassium transport via uniport reversible (facilitated diffusion) | potassium [extracellular] <-> potassium [cytoplasm] | several | - | - | -
potassium proton antiporter irreversible | H+ [extracellular] + potassium [cytoplasm] -> H+ [cytoplasm] + potassium [extracellular] | several | - | IC39_RS15185 or IC39_RS15190 | -
H+/K+ Gastric/Non-Gastric P-ATPase And ABC ATPase | ATP [cytoplasm] + H2O [cytoplasm] + potassium [extracellular] -> ADP [cytoplasm] + H+ [extracellular] + potassium [cytoplasm] + phosphate [cytoplasm] | several | 3.6.3.10, 3.6.3.12 | IC39_RS03095 | -
Zinc transport out via antiport | H+ [extracellular] + potassium [extracellular] + Zinc [cytoplasm] <-> H+ [cytoplasm] + potassium [cytoplasm] + Zinc [extracellular] | several | - | IC39_RS08545 or IC39_RS15315 | -
zinc transport via ABC system | ATP [cytoplasm] + H2O [cytoplasm] + Zinc [extracellular] -> ADP [cytoplasm] + H+ [cytoplasm] + phosphate [cytoplasm] + Zinc [cytoplasm] | several | 3.6.3.5 | IC39_RS09015 and IC39_RS09025 and IC39_RS09020 | -
magnesium transport via ABC system | ATP [cytoplasm] + H2O [cytoplasm] + magnesium [extracellular] -> ADP [cytoplasm] + H+ [cytoplasm] + magnesium [cytoplasm] + phosphate [cytoplasm] | several | 3.6.3.2 | - | -
magnesium transport in/out via permease (no H+) | magnesium [cytoplasm] <-> magnesium [extracellular] | several | - | IC39_RS16600 | -

Subsystem: Transport, extracellular